Organism: Saccharomyces cerevisiae S288C
Source: YMDB

## Proteins
Probable 1-acyl-sn-glycerol-3-phosphate acyltransferase (SLC1, YDL052C, P33333); Glycerol-3-phosphate O-acyltransferase 1 (GPT1, YBL011W, P32784); Glycerol-3-phosphate O-acyltransferase 2 (GPT2, YKR067W, P36148); Lysophospholipid acyltransferase (ALE1, YOR175C, Q08548); CDP-diacylglycerol--glycerol-3-phosphate 3-phosphatidyltransferase (PGS1, YCL004W, P25578); Phosphatidate cytidylyltransferase (CDS1, YBR029C, P38221); Cardiolipin synthase (CRD1, YDL142C, Q07560); Lipase 5 (TGL5, YOR081C, Q12043); Lipase 4 (TGL4, YKR089C, P36165); Phosphatidylglycerophosphatase GEP4, mitochondrial (GEP4, YHR100C, P38812); Taz1p (N1NWI7); Cld1p (N1P9W4); Mitochondrial distribution and morphology protein 35 (MDM35, YKL053C-A, O60200); Mitochondrial distribution and morphology protein 10 (MDM10, YAL010C, P18409); Maintenance of mitochondrial morphology protein 1 (MMM1, YLL006W, P41800); Mitochondrial distribution and morphology protein 34 (MDM34, YGL219C, P53083); Phosphatidate cytidylyltransferase, mitochondrial (TAM41, YGR046W, P53230); Protein UPS1, mitochondrial (UPS1, YLR193C, Q05776); Lysophosphatidic acid:oleoyl-CoA acyltransferase 1 (LOA1, YPR139C, Q06508); Mitochondrial distribution and morphology protein 12 (MDM12, YOL009C, Q92328)

## Metabolites
Coenzyme A; Glycerol 3-phosphate; Pyrophosphate; LPA(16:0/0:0); Cytidine triphosphate; Palmityl-CoA; Dihydroxyacetone phosphate; Cytidine monophosphate; NADPH; NADP; hexadec-2-enoyl-CoA; palmitoyl-CoA; hydron; water; phosphate; PA(16:0/16:1(9Z)); CL(12:0/12:0/16:1(9Z)/28:1(9Z)); 1-MLCL(0:0/12:0/12:0/16:1(9Z)); 2-MLCL(12:0/12:0/16:1(9Z)/0:0); CDP-DG(12:0/12:0); CDP-DG(16:1(9Z)/28:1(9Z)); PA(12:0/12:0); PG(12:0/12:0); Glycerone phosphate; PGP(12:0/12:0)

## Reactions of these enzymes among the pathway's metabolites
1. PA(12:0/12:0) + Hydrogen Ion + Cytidine triphosphate => Pyrophosphate + CDP-DG(12:0/12:0); enzyme: Phosphatidate cytidylyltransferase (CDS1), Phosphatidate cytidylyltransferase, mitochondrial (TAM41)
2. CDP-DG(12:0/12:0) + Glycerol 3-phosphate => PGP(12:0/12:0) + Hydrogen Ion + Cytidine monophosphate; enzyme: CDP-diacylglycerol--glycerol-3-phosphate 3-phosphatidyltransferase (PGS1)
3. PGP(12:0/12:0) + Water => Phosphate + PG(12:0/12:0); enzyme: Phosphatidylglycerophosphatase GEP4, mitochondrial (GEP4)
4. PG(12:0/12:0) + CDP-DG(16:1(9Z)/28:1(9Z)) => Cytidine monophosphate + Hydrogen Ion + CL(12:0/12:0/16:1(9Z)/28:1(9Z)); enzyme: Cardiolipin synthase (CRD1)
5. CL(12:0/12:0/16:1(9Z)/28:1(9Z)) => 1-MLCL(0:0/12:0/12:0/16:1(9Z)); enzyme: Cld1p (N1P9W4)
6. 2-MLCL(12:0/12:0/16:1(9Z)/0:0) => CL(12:0/12:0/16:1(9Z)/28:1(9Z)); enzyme: Taz1p (N1NWI7)

Pathway: Cardiolipin Biosynthesis CL(12:0/12:0/16:1(9Z)/28:1(9Z)) (PW006000)